Pentose and glucuronate interconversions in Lactobacillus brevis subsp. gravesensis ATCC 27305
Subsystem of AGORA 1.03 Lactobacillus brevis subsp. gravesensis ATCC 27305, a genome-scale metabolic model of Lactobacillus brevis subsp. gravesensis ATCC 27305. It holds 11 reactions and 18 genes.

- D-ribulose 5-phosphate(2-) ⇌ D-Arabinose 5-phosphate in the cytosol. arabinose-5-phosphate isomerase (EC 5.3.1.13), encoded by 525310.3.peg.1572.
- L-arabinitol + NADP+ ⇌ L-arabinose + H+ + NADPH in the cytosol. L-arabinitol:NADP oxidoreductase, encoded by 525310.3.peg.1245 or 525310.3.peg.1362 or 525310.3.peg.1425 or 525310.3.peg.277 or 525310.3.peg.320 or 525310.3.peg.432.
- L-arabinose ⇌ L-Ribulose in the cytosol. L-arabinose isomerase (EC 5.3.1.4, 5.3.1.5), encoded by 525310.3.peg.1423.
- D-glucuronate ⇌ D-Fructuronate in the cytosol. glucuronate isomerase (D-glucuronate) (EC 5.3.1.12), encoded by 525310.3.peg.1395 or 525310.3.peg.1402.
- D-Mannonate + NAD+ ⇌ D-Fructuronate + H+ + NADH in the cytosol. Mannonate oxidoreductase (EC 1.1.1.57), encoded by 525310.3.peg.1394.
- D-Galacturonate ⇌ D-Tagaturonate in the cytosol. glucuronate isomerase (D-galacturonate) (EC 5.3.1.12), encoded by 525310.3.peg.1395 or 525310.3.peg.1402.
- D-Mannonate → 2-Dehydro-3-deoxy-D-gluconate + H2O in the cytosol. D-mannonate hydrolyase (EC 4.2.1.8), encoded by 525310.3.peg.894.
- 2-Dehydro-3-deoxy-D-gluconate + ATP → 2-Dehydro-3-deoxy-D-gluconate 6-phosphate + ADP + H+ in the cytosol. 2-dehydro-3-deoxygluconokinase (EC 2.7.1.178, 2.7.1.45), encoded by 525310.3.peg.801 or 525310.3.peg.892 or 525310.3.peg.948.
- L-Ribulose 5-phosphate ⇌ L-Xylulose 5-phosphate in the cytosol. L-ribulose-5-phosphate 3-epimerase, encoded by 525310.3.peg.2339.
- L-Ribulose 5-phosphate ⇌ D-xylulose 5-phosphate(2-) in the cytosol. L-ribulose-phosphate 4-epimerase (EC 5.1.3.4), encoded by 525310.3.peg.330.
- aldehydo-D-xylose ⇌ D-xylulose in the cytosol. xylose isomerase (EC 5.3.1.5), encoded by 525310.3.peg.269.